A KEGG organism pathway
Organism: Mycteria americana (wood stork) (Eukaryotes > Animals > Birds > other Neoaves)
The steps and any description are KEGG's general ones. This genome's genes are matched to them by orthology.
Only part of this genome's gene assignments is listed here.

## Reaction sequence 1
1. Glycine => 5-Aminolevulinate. Succinyl-CoA + Glycine <=> 5-Aminolevulinate + CoA + CO2 (R00830, EC 2.3.1.37). Catalysed by 5-aminolevulinate synthase: ALAS1 (142415757).
2. 5-Aminolevulinate => Porphobilinogen. 2 5-Aminolevulinate <=> Porphobilinogen + 2 H2O (R00036, EC 4.2.1.24). Catalysed by porphobilinogen synthase: ALAD (142418097).
3. Porphobilinogen => Hydroxymethylbilane. 4 Porphobilinogen + H2O <=> Hydroxymethylbilane + 4 Ammonia (R00084, EC 2.5.1.61). Catalysed by hydroxymethylbilane synthase: HMBS (142418766).
4. Hydroxymethylbilane => Uroporphyrinogen III. Hydroxymethylbilane <=> Uroporphyrinogen III + H2O (R03165, EC 4.2.1.75). Catalysed by uroporphyrinogen-III synthase: UROS (142411080).
5. Uroporphyrinogen III => Coproporphyrinogen III. Uroporphyrinogen III <=> Coproporphyrinogen III + 4 CO2 (R03197, EC 4.1.1.37). Catalysed by uroporphyrinogen decarboxylase: UROD (142412811).
6. Coproporphyrinogen III => Protoporphyrinogen IX. Coproporphyrinogen III + Oxygen <=> Protoporphyrinogen IX + 2 CO2 + 2 H2O (R03220, EC 1.3.3.3). Catalysed by coproporphyrinogen III oxidase: CPOX (142415329).
7. Protoporphyrinogen IX => Protoporphyrin. Protoporphyrinogen IX + 3 Oxygen <=> Protoporphyrin + 3 Hydrogen peroxide (R03222, EC 1.3.3.4). Catalysed by protoporphyrinogen/coproporphyrinogen III oxidase: PPOX (142420616).
8. Protoporphyrin => Heme. Protoporphyrin + Fe2+ <=> Heme + 2 H+ (R00310, EC 4.98.1.1). Catalysed by protoporphyrin/coproporphyrin ferrochelatase: FECH (142402994).

## Reaction sequence 2 (genes listed for only part of it)
1. 4-Hydroxybenzoate + all-trans-Polyprenyl diphosphate => 4-Hydroxy-3-polyprenylbenzoate. all-trans-Polyprenyl diphosphate + 4-Hydroxybenzoate <=> 4-Hydroxy-3-polyprenylbenzoate + Diphosphate (R05000, EC 2.5.1.39). Catalysed by 4-hydroxybenzoate polyprenyltransferase: COQ2 (142409407).
2. 4-Hydroxy-3-polyprenylbenzoate => 3,4-Dihydroxy-5-polyprenylbenzoate. Reaction R08770.
3. 3,4-Dihydroxy-5-polyprenylbenzoate => 3-Methoxy-4-hydroxy-5-polyprenylbenzoate. 3,4-Dihydroxy-5-polyprenylbenzoate + S-Adenosyl-L-methionine <=> 3-Methoxy-4-hydroxy-5-polyprenylbenzoate + S-Adenosyl-L-homocysteine (R08771, EC 2.1.1.114). Catalysed by polyprenyldihydroxybenzoate methyltransferase / 3-demethylubiquinol 3-O-methyltransferase: COQ3 (142408213).
4. 3-Methoxy-4-hydroxy-5-polyprenylbenzoate => 2-Polyprenyl-6-methoxyphenol. 3-Methoxy-4-hydroxy-5-polyprenylbenzoate <=> 2-Polyprenyl-6-methoxyphenol + CO2 (R08772, EC 4.1.1.130). Catalysed by 4-hydroxy-3-methoxy-5-polyprenylbenzoate decarboxylase: COQ4 (142418242).
5. 2-Polyprenyl-6-methoxyphenol => 2-Methoxy-6-all-trans-polyprenyl-1,4-benzoquinol. Reaction R13426.
6. 2-Methoxy-6-all-trans-polyprenyl-1,4-benzoquinol => 5-Methoxy-2-methyl-3-(all-trans-polyprenyl)benzene-1,4-diol. S-Adenosyl-L-methionine + 2-Methoxy-6-all-trans-polyprenyl-1,4-benzoquinol <=> S-Adenosyl-L-homocysteine + 5-Methoxy-2-methyl-3-(all-trans-polyprenyl)benzene-1,4-diol (R09737, EC 2.1.1.201). Catalysed by 2-methoxy-6-polyprenyl-1,4-benzoquinol methylase: COQ5 (142416430).
7. 5-Methoxy-2-methyl-3-(all-trans-polyprenyl)benzene-1,4-diol => 2-Polyprenyl-3-methyl-6-methoxy-1,4-benzoquinone. Reaction R13456.
8. 2-Polyprenyl-3-methyl-6-methoxy-1,4-benzoquinone => 2-Polyprenyl-3-methyl-5-hydroxy-6-methoxy-1,4-benzoquinone. 2-Polyprenyl-3-methyl-6-methoxy-1,4-benzoquinone + NADH + Oxygen <=> 2-Polyprenyl-3-methyl-5-hydroxy-6-methoxy-1,4-benzoquinone + NAD+ + H2O (R13408, EC 1.14.13.253). Catalysed by 3-demethoxyubiquinone 3-hydroxylase (NADH): COQ7 (142416090).
9. 2-Polyprenyl-3-methyl-5-hydroxy-6-methoxy-1,4-benzoquinone => Ubiquinone. 2-Polyprenyl-3-methyl-5-hydroxy-6-methoxy-1,4-benzoquinone + S-Adenosyl-L-methionine <=> Ubiquinone + S-Adenosyl-L-homocysteine (R08781, EC 2.1.1.64). Catalysed by polyprenyldihydroxybenzoate methyltransferase / 3-demethylubiquinol 3-O-methyltransferase: COQ3.

## Reaction sequence 3 (genes listed for only part of it)
1. D-Glucose 1-phosphate => UDP-glucose. UTP + D-Glucose 1-phosphate <=> Diphosphate + UDP-glucose (R00289, EC 2.7.7.9). Catalysed by UTP--glucose-1-phosphate uridylyltransferase: UGP2 (142407376).
2. UDP-glucose => UDP-glucuronate. UDP-glucose + H2O + 2 NAD+ <=> UDP-glucuronate + 2 NADH + 2 H+ (R00286, EC 1.1.1.22). Catalysed by UDPglucose 6-dehydrogenase: UGDH (142409011).
3. UDP-glucuronate => beta-D-Glucuronoside. UDP-glucuronate + ROH <=> UDP + beta-D-Glucuronoside (R01383, EC 2.4.1.17). Catalysed by glucuronosyltransferase: 142409369, 142414365, 142414647, 142414707.
4. beta-D-Glucuronoside => D-Glucuronate. H2O + beta-D-Glucuronoside <=> D-Glucuronate + Alcohol (R01478, EC 3.2.1.31). Catalysed by beta-glucuronidase: GUSB (142417509).
5. D-Glucuronate => L-Gulonate. L-Gulonate + NADP+ <=> D-Glucuronate + NADPH + H+ (R01481, EC 1.1.1.2). Catalysed by alcohol dehydrogenase (NADP+): AKR1A1 (142412823).
6. L-Gulonate => L-Gulono-1,4-lactone. Reaction R02933.
7. L-Gulono-1,4-lactone => Ascorbate. L-Gulono-1,4-lactone + Oxygen <=> L-xylo-Hexulonolactone + Hydrogen peroxide (R03184, EC 1.1.3.8). Catalysed by L-gulonolactone oxidase: 142407517. Then: Ascorbate <=> L-xylo-Hexulonolactone (R00647). Non-enzymatic. Alternatively: L-Gulono-1,4-lactone + Oxygen <=> Ascorbate + Hydrogen peroxide (R10053, EC 1.1.3.8). Catalysed by L-gulonolactone oxidase: 142407517.

## Reaction sequence 4 (genes listed for only part of it)
1. L-Tryptophan => L-Formylkynurenine. L-Tryptophan + Oxygen <=> L-Formylkynurenine (R00678, EC 1.13.11.11, 1.13.11.52). Catalysed by tryptophan 2,3-dioxygenase: TDO2 (142409182); indoleamine 2,3-dioxygenase: 142420045.
2. L-Formylkynurenine => L-Kynurenine. Reaction R01959.
3. L-Kynurenine => 3-Hydroxy-L-kynurenine. Reaction R01960.
4. 3-Hydroxy-L-kynurenine => 3-Hydroxyanthranilate. 3-Hydroxy-L-kynurenine + H2O <=> 3-Hydroxyanthranilate + L-Alanine (R02668, EC 3.7.1.3). Catalysed by kynureninase: KYNU (142414558).
5. 3-Hydroxyanthranilate => 2-Amino-3-carboxymuconate semialdehyde. 3-Hydroxyanthranilate + Oxygen <=> 2-Amino-3-carboxymuconate semialdehyde (R02665, EC 1.13.11.6). Catalysed by 3-hydroxyanthranilate 3,4-dioxygenase: HAAO (142407796).
6. 2-Amino-3-carboxymuconate semialdehyde => Quinolinate. Quinolinate + H2O <=> 2-Amino-3-carboxymuconate semialdehyde (R04293). Non-enzymatic.
7. Quinolinate => Nicotinate D-ribonucleotide. Nicotinate D-ribonucleotide + Diphosphate + CO2 <=> Quinolinate + 5-Phospho-alpha-D-ribose 1-diphosphate (R03348, EC 2.4.2.19). Catalysed by nicotinate-nucleotide pyrophosphorylase (carboxylating): QPRT (142403322).
8. Nicotinate D-ribonucleotide => Deamino-NAD+. ATP + Nicotinate D-ribonucleotide <=> Diphosphate + Deamino-NAD+ (R03005, EC 2.7.7.1, 2.7.7.18). Catalysed by nicotinamide mononucleotide adenylyltransferase: 142412345, NMNAT2 (142413150), NMNAT1 (142418652).
9. Deamino-NAD+ => NAD+. ATP + Deamino-NAD+ + L-Glutamine + H2O <=> AMP + Diphosphate + NAD+ + L-Glutamate (R00257, EC 6.3.5.1). Catalysed by NAD+ synthase (glutamine-hydrolysing): NADSYN1 (142410090).

## Reaction sequence 5
1. IMP => N6-(1,2-Dicarboxyethyl)-AMP. GTP + IMP + L-Aspartate <=> GDP + Orthophosphate + N6-(1,2-Dicarboxyethyl)-AMP (R01135, EC 6.3.4.4). Catalysed by adenylosuccinate synthase: ADSS2 (142407031), ADSS1 (142410703).
2. N6-(1,2-Dicarboxyethyl)-AMP => AMP. N6-(1,2-Dicarboxyethyl)-AMP <=> Fumarate + AMP (R01083, EC 4.3.2.2). Catalysed by adenylosuccinate lyase: ADSL (142409089).
3. AMP => ADP. ATP + AMP <=> 2 ADP (R00127, EC 2.7.4.3). Catalysed by adenylate kinase: AK8 (142418208); adenylate kinase: AK6 (142421760); adenylate/nucleoside-diphosphate kinase: AK9 (142408252). Alternatively: Nucleoside triphosphate + AMP <=> NDP + ADP (R00333, EC 2.7.4.10). Catalysed by nucleoside-triphosphate--adenylate kinase: AK3 (142402675).
4. ADP => ATP. ATP + NDP <=> ADP + Nucleoside triphosphate (R00331, EC 2.7.4.6). Catalysed by nucleoside-diphosphate kinase: NME6 (142411357), NME7 (142415302), NME3 (142416215), NME4 (142416216), 142417888, 142417889; adenylate/nucleoside-diphosphate kinase: AK9.

## Reaction sequence 6
1. UMP <=> UDP. ATP + UMP <=> ADP + UDP (R00158, EC 2.7.4.14). Catalysed by UMP-CMP kinase: CMPK1 (142412855).
2. UDP <=> UTP. ATP + UDP <=> ADP + UTP (R00156, EC 2.7.4.6). Catalysed by nucleoside-diphosphate kinase: NME6, NME7, NME3, NME4, 142417888, 142417889; adenylate/nucleoside-diphosphate kinase: AK9.
3. UTP => CTP. ATP + UTP + Ammonia <=> ADP + Orthophosphate + CTP (R00571, EC 6.3.4.2). Catalysed by CTP synthase: CTPS2 (142419147), CTPS1 (142419359). Alternatively: ATP + UTP + L-Glutamine + H2O <=> ADP + Orthophosphate + CTP + L-Glutamate (R00573, EC 6.3.4.2). Catalysed by CTP synthase: CTPS2, CTPS1.
4. CTP <=> CDP. ATP + CDP <=> ADP + CTP (R00570, EC 2.7.4.6). Catalysed by nucleoside-diphosphate kinase: NME6, NME7, NME3, NME4, 142417888, 142417889; adenylate/nucleoside-diphosphate kinase: AK9.

## Reaction sequence 7
1. Pantothenate => D-4'-Phosphopantothenate. ATP + Pantothenate <=> ADP + D-4'-Phosphopantothenate (R03018, EC 2.7.1.33). Catalysed by type II pantothenate kinase: PANK2 (142408836), PANK1 (142411266), PANK3 (142413625).
2. D-4'-Phosphopantothenate => (R)-4'-Phosphopantothenoyl-L-cysteine. ATP + D-4'-Phosphopantothenate + L-Cysteine <=> AMP + Diphosphate + (R)-4'-Phosphopantothenoyl-L-cysteine (R04230, EC 6.3.2.51). Catalysed by phosphopantothenate---cysteine ligase (ATP): PPCS (142418586).
3. (R)-4'-Phosphopantothenoyl-L-cysteine => Pantetheine 4'-phosphate. (R)-4'-Phosphopantothenoyl-L-cysteine <=> Pantetheine 4'-phosphate + CO2 (R03269, EC 4.1.1.36). Catalysed by phosphopantothenoylcysteine decarboxylase: PPCDC (142411575).
4. Pantetheine 4'-phosphate => Dephospho-CoA. ATP + Pantetheine 4'-phosphate <=> Diphosphate + Dephospho-CoA (R03035, EC 2.7.7.3). Catalysed by phosphopantetheine adenylyltransferase / dephospho-CoA kinase: COASY (142419745).
5. Dephospho-CoA => CoA. ATP + Dephospho-CoA <=> ADP + CoA (R00130, EC 2.7.1.24). Catalysed by phosphopantetheine adenylyltransferase / dephospho-CoA kinase: COASY.

## Reaction sequence 8
1. GTP => (8S)-3',8-Cyclo-7,8-dihydroguanosine 5'-triphosphate. GTP + S-Adenosyl-L-methionine + Reduced acceptor <=> (8S)-3',8-Cyclo-7,8-dihydroguanosine 5'-triphosphate + 5'-Deoxyadenosine + L-Methionine + Acceptor (R09394, EC 4.1.99.22). Catalysed by GTP 3',8-cyclase / cyclic pyranopterin monophosphate synthase: MOCS1 (142407112).
2. (8S)-3',8-Cyclo-7,8-dihydroguanosine 5'-triphosphate => Precursor Z. (8S)-3',8-Cyclo-7,8-dihydroguanosine 5'-triphosphate + H2O <=> Precursor Z + Diphosphate (R11372, EC 4.6.1.17). Catalysed by GTP 3',8-cyclase / cyclic pyranopterin monophosphate synthase: MOCS1.
3. Precursor Z => Molybdopterin. Precursor Z + 2 Thiocarboxy-[sulfur-carrier protein] <=> Molybdopterin + 2 Sulfur-carrier protein (R09395, EC 2.8.1.12). Catalysed by molybdopterin synthase catalytic subunit: 142421626.
4. Molybdopterin => Adenylated molybdopterin. ATP + Molybdopterin <=> Diphosphate + Adenylated molybdopterin (R09726, EC 2.7.7.75). Catalysed by gephyrin: GPHN (142410435).
5. Adenylated molybdopterin => Molybdoenzyme molybdenum cofactor. Adenylated molybdopterin + Molybdate <=> Molybdoenzyme molybdenum cofactor + AMP + H2O (R09735, EC 2.10.1.1). Catalysed by gephyrin: GPHN.

## Reaction sequence 9
1. Octanoyl-[acp] => [Glycine cleavage system H]-N6-octanoyl-L-lysine. Octanoyl-[acp] + Glycine cleavage system H <=> [Glycine cleavage system H]-N6-octanoyl-L-lysine + Acyl-carrier protein (R12428, EC 2.3.1.181). Catalysed by lipoyl(octanoyl) transferase 2: LIPT2 (142404462).
2. [Glycine cleavage system H]-N6-octanoyl-L-lysine => Dihydrolipoylprotein. [Glycine cleavage system H]-N6-octanoyl-L-lysine + [Fe-S] cluster scaffold protein carrying a [4Fe-4S]2+ cluster + 2 S-Adenosyl-L-methionine + 2 Reduced [2Fe-2S] ferredoxin + 8 H+ <=> Dihydrolipoylprotein + [Fe-S] cluster scaffold protein + 2 Hydrogen sulfide + 4 Fe2+ + 2 L-Methionine + 2 5'-Deoxyadenosine + 2 Oxidized [2Fe-2S] ferredoxin (R12424, EC 2.8.1.8). Catalysed by lipoyl synthase: LIAS (142409012).
3. Dihydrolipoylprotein => Enzyme N6-(dihydrolipoyl)lysine. Dihydrolipoylprotein + Lipoyl-carrier protein E2 <=> Glycine cleavage system H + Enzyme N6-(dihydrolipoyl)lysine (R12432, EC 2.3.1.204). Catalysed by lipoyltransferase 1: LIPT1 (142420250).

## Reaction sequence 10
1. L-Glutamate => gamma-L-Glutamyl-L-cysteine. ATP + L-Glutamate + L-Cysteine <=> ADP + Orthophosphate + gamma-L-Glutamyl-L-cysteine (R00894, EC 6.3.2.2). Catalysed by glutamate---cysteine ligase catalytic subunit: GCLC (142408091); glutamate---cysteine ligase regulatory subunit: GCLM (142412702).
2. gamma-L-Glutamyl-L-cysteine => Glutathione. ATP + gamma-L-Glutamyl-L-cysteine + Glycine <=> ADP + Orthophosphate + Glutathione (R00497, EC 6.3.2.3). Catalysed by glutathione synthase: GSS (142416890).

## Reaction sequence 11
1. L-Glutamine => Carbamoyl phosphate. 2 ATP + L-Glutamine + HCO3- + H2O <=> 2 ADP + Orthophosphate + L-Glutamate + Carbamoyl phosphate (R00575, EC 6.3.5.5). Catalysed by carbamoyl-phosphate synthase / aspartate carbamoyltransferase / dihydroorotase: CAD (142407875).
2. Carbamoyl phosphate => N-Carbamoyl-L-aspartate. Carbamoyl phosphate + L-Aspartate <=> Orthophosphate + N-Carbamoyl-L-aspartate (R01397, EC 2.1.3.2). Catalysed by carbamoyl-phosphate synthase / aspartate carbamoyltransferase / dihydroorotase: CAD.
3. N-Carbamoyl-L-aspartate => (S)-Dihydroorotate. (S)-Dihydroorotate + H2O <=> N-Carbamoyl-L-aspartate (R01993, EC 3.5.2.3). Catalysed by carbamoyl-phosphate synthase / aspartate carbamoyltransferase / dihydroorotase: CAD.
4. (S)-Dihydroorotate => Orotate. (S)-Dihydroorotate + Quinone <=> Orotate + Hydroquinone (R01868, EC 1.3.5.2). Catalysed by dihydroorotate dehydrogenase: DHODH (142413317).
5. Orotate + 5-Phospho-alpha-D-ribose 1-diphosphate => Orotidine 5'-phosphate. Orotidine 5'-phosphate + Diphosphate <=> Orotate + 5-Phospho-alpha-D-ribose 1-diphosphate (R01870, EC 2.4.2.10). Catalysed by uridine monophosphate synthetase: UMPS (142414469).
6. Orotidine 5'-phosphate => UMP. Orotidine 5'-phosphate <=> UMP + CO2 (R00965, EC 4.1.1.23). Catalysed by uridine monophosphate synthetase: UMPS.

## Reaction sequence 12 (genes listed for only part of it)
1. L-Glutamyl-tRNA(Glu) => (S)-4-Amino-5-oxopentanoate. Reaction R04109.
2. (S)-4-Amino-5-oxopentanoate => 5-Aminolevulinate. Reaction R02272.
3. 5-Aminolevulinate => Porphobilinogen. Reaction R00036 (ALAD), as in step 2 of reaction sequence 1.
4. Porphobilinogen => Hydroxymethylbilane. Reaction R00084 (HMBS), as in step 3 of reaction sequence 1.
5. Hydroxymethylbilane => Uroporphyrinogen III. Reaction R03165 (UROS), as in step 4 of reaction sequence 1.
6. Uroporphyrinogen III => Coproporphyrinogen III. Reaction R03197 (UROD), as in step 5 of reaction sequence 1.
7. Coproporphyrinogen III => Coproporphyrin III. Coproporphyrinogen III + 3 Oxygen <=> Coproporphyrin III + 3 Hydrogen peroxide (R04178, EC 1.3.3.15). Catalysed by protoporphyrinogen/coproporphyrinogen III oxidase: PPOX.
8. Coproporphyrin III => Fe-coproporphyrin III. Fe-coproporphyrin III + 2 H+ <=> Coproporphyrin III + Fe2+ (R11329, EC 4.99.1.9). Catalysed by protoporphyrin/coproporphyrin ferrochelatase: FECH.
9. Fe-coproporphyrin III => Heme. Reaction R11522.

## Reaction sequence 13
1. Octanoyl-[acp] => [Lipoyl-carrier protein E2]-N6-octanoyl-L-lysine. Octanoyl-[acp] + Lipoyl-carrier protein E2 <=> [Lipoyl-carrier protein E2]-N6-octanoyl-L-lysine + Acyl-carrier protein (R12427, EC 2.3.1.181). Catalysed by lipoyltransferase 1: LIPT1.
2. [Lipoyl-carrier protein E2]-N6-octanoyl-L-lysine => Enzyme N6-(dihydrolipoyl)lysine. [Lipoyl-carrier protein E2]-N6-octanoyl-L-lysine + [Fe-S] cluster scaffold protein carrying a [4Fe-4S]2+ cluster + 2 S-Adenosyl-L-methionine + 2 Reduced [2Fe-2S] ferredoxin + 8 H+ <=> Enzyme N6-(dihydrolipoyl)lysine + [Fe-S] cluster scaffold protein + 2 Hydrogen sulfide + 4 Fe2+ + 2 L-Methionine + 2 5'-Deoxyadenosine + 2 Oxidized [2Fe-2S] ferredoxin (R12423, EC 2.8.1.8). Catalysed by lipoyl synthase: LIAS.
3. From the substrate of step 1: Octanoyl-[acp] => [Glycine cleavage system H]-N6-octanoyl-L-lysine. Reaction R12428 (LIPT2), as in step 1 of reaction sequence 9.
4. [Glycine cleavage system H]-N6-octanoyl-L-lysine => Dihydrolipoylprotein. Reaction R12424 (LIAS), as in step 2 of reaction sequence 9.

## Reaction sequence 14 (genes listed for only part of it)
1. Tetrahydrofolate => 5,10-Methylenetetrahydrofolate. 5,10-Methylenetetrahydrofolate + Glycine + H2O <=> Tetrahydrofolate + L-Serine (R00945, EC 2.1.2.1). Catalysed by glycine hydroxymethyltransferase: SHMT1 (142416223), SHMT2 (142421071).
2. 5,10-Methylenetetrahydrofolate <=> 5,10-Methenyltetrahydrofolate. Reaction R01220 or R01218.
3. 5,10-Methenyltetrahydrofolate <=> 10-Formyltetrahydrofolate. Reaction R01655.
4. 10-Formyltetrahydrofolate => Tetrahydrofolate. Tetrahydrofolate + Formate + ATP <=> ADP + Orthophosphate + 10-Formyltetrahydrofolate (R00943, EC 6.3.4.3). Catalysed by monofunctional C1-tetrahydrofolate synthase, mitochondrial: 142408456.

## Further reactions
L-Glutamate => L-Glutamyl-tRNA(Glu). tRNA(Glu) + L-Glutamate + ATP <=> L-Glutamyl-tRNA(Glu) + Diphosphate + AMP (R05578, EC 6.1.1.17). Catalysed by glutamyl-tRNA synthetase: EARS2 (142416182); bifunctional glutamyl/prolyl-tRNA synthetase: EPRS1 (142407219).
Malonyl-[acp] methyl ester => 3-Ketoglutaryl-[acp] methyl ester. Malonyl-[acp] methyl ester + Malonyl-[acyl-carrier protein] <=> 3-Ketoglutaryl-[acp] methyl ester + CO2 + Acyl-carrier protein (R10115, EC 2.3.1.179). Catalysed by 3-oxoacyl-[acyl-carrier-protein] synthase II: OXSM (142405562).
Glutaryl-[acp] methyl ester => 3-Ketopimeloyl-[acp] methyl ester. Glutaryl-[acp] methyl ester + Malonyl-[acyl-carrier protein] <=> 3-Ketopimeloyl-[acp] methyl ester + CO2 + Acyl-carrier protein (R10119, EC 2.3.1.179). Catalysed by 3-oxoacyl-[acyl-carrier-protein] synthase II: OXSM.
FMN => FAD. ATP + FMN <=> Diphosphate + FAD (R00161, EC 2.7.7.2). Catalysed by FAD synthetase: FLAD1 (142420758).
Cob(II)yrinate a,c diamide => Adenosyl cobyrinate a,c diamide. 2 ATP + 2 Cob(II)yrinate a,c diamide + [Reduced NADPH---hemoprotein reductase] <=> 2 Triphosphate + 2 Adenosyl cobyrinate a,c diamide + [Oxidized NADPH---hemoprotein reductase] (R12184, EC 2.5.1.17). Catalysed by cob(I)alamin adenosyltransferase: MMAB (142416365).
D-Mannose 6-phosphate <=> D-Mannose 1-phosphate (R01818, EC 5.4.2.8). Catalysed by phosphomannomutase: PMM1 (142408910), PMM2 (142415923).
D-Mannose 1-phosphate => GDP-mannose. GTP + D-Mannose 1-phosphate <=> Diphosphate + GDP-mannose (R00885, EC 2.7.7.13). Catalysed by mannose-1-phosphate guanylyltransferase: GMPPA (142414518), GMPPB (142415682).
Dihydropteroate => Dihydrofolate. ATP + Dihydropteroate + L-Glutamate <=> ADP + Orthophosphate + Dihydrofolate (R02237, EC 6.3.2.17). Catalysed by folylpolyglutamate synthase: FPGS (142418183).
Dihydrofolate <=> Tetrahydrofolate. Tetrahydrofolate + NAD+ <=> Dihydrofolate + NADH + H+ (R00936, EC 1.5.1.3). Catalysed by dihydrofolate reductase: DHFR (142421660).
Dihydrofolate <=> Tetrahydrofolate. Tetrahydrofolate + NADP+ <=> Dihydrofolate + NADPH + H+ (R00939, EC 1.5.1.3). Catalysed by dihydrofolate reductase: DHFR.
2-Oxo-3-hydroxy-4-phosphobutanoate <=> O-Phospho-4-hydroxy-L-threonine. O-Phospho-4-hydroxy-L-threonine + 2-Oxoglutarate <=> 2-Oxo-3-hydroxy-4-phosphobutanoate + L-Glutamate (R05085, EC 2.6.1.52). Catalysed by phosphoserine aminotransferase: PSAT1 (142421573).
Pyridoxine phosphate => Pyridoxal phosphate. Pyridoxine phosphate + Oxygen <=> Hydrogen peroxide + Pyridoxal phosphate (R00278, EC 1.4.3.5). Catalysed by pyridoxamine 5'-phosphate oxidase: PNPO (142419618).
Thiamine => Thiamin diphosphate. ATP + Thiamine <=> AMP + Thiamin diphosphate (R00619, EC 2.7.6.2). Catalysed by thiamine pyrophosphokinase: TPK1 (142405754).
L-Valine <=> 3-Methyl-2-oxobutanoic acid. L-Valine + 2-Oxoglutarate <=> 3-Methyl-2-oxobutanoic acid + L-Glutamate (R01214, EC 2.6.1.42). Catalysed by branched-chain amino acid aminotransferase: BCAT1 (142411675).
3-Aminopropanal => beta-Alanine. 3-Aminopropanal + NAD+ + H2O <=> beta-Alanine + NADH + H+ (R00904, EC 1.2.1.3). Catalysed by aldehyde dehydrogenase (NAD+): ALDH16A1 (142403233), ALDH2 (142416479), 142417284.
Phylloquinol => Vitamin K1 epoxide. Gla protein + Vitamin K1 epoxide + H2O <=> Gla protein precursor + Phylloquinol + CO2 + Oxygen (R05144, EC 4.1.1.90). Catalysed by vitamin K-dependent gamma-carboxylase: GGCX (142420153).
Vitamin K1 epoxide => Phylloquinone. Phylloquinone + Oxidized dithiothreitol + H2O <=> Vitamin K1 epoxide + Dithiothreitol (R03511, EC 1.17.4.4). Catalysed by vitamin-K-epoxide reductase (warfarin-sensitive): VKORC1 (142404206), VKORC1L1 (142417510).
Heme => Heme O. Heme + H2O + trans,trans-Farnesyl diphosphate <=> Heme O + Diphosphate (R07411, EC 2.5.1.141). Catalysed by heme o synthase: COX10 (142417972).
GTP => 7,8-Dihydroneopterin 3'-triphosphate. GTP + H2O <=> 7,8-Dihydroneopterin 3'-triphosphate + Formate (R00424, EC 3.5.4.16). Catalysed by GTP cyclohydrolase IA: GCH1 (142410780).
7,8-Dihydroneopterin 3'-triphosphate => 6-Pyruvoyltetrahydropterin. 7,8-Dihydroneopterin 3'-triphosphate <=> 6-Pyruvoyltetrahydropterin + Triphosphate (R04286, EC 4.2.3.12). Catalysed by 6-pyruvoyltetrahydropterin/6-carboxytetrahydropterin synthase: PTS (142418875).
6-Pyruvoyltetrahydropterin => Tetrahydrobiopterin. Tetrahydrobiopterin + 2 NADP+ <=> 6-Pyruvoyltetrahydropterin + 2 NADPH + 2 H+ (R08208, EC 1.1.1.153). Catalysed by sepiapterin reductase: SPR (142408819).
Menaquinol => 2,3-Epoxymenaquinone. 2,3-Epoxymenaquinone + Gla protein + H2O <=> Menaquinol + Gla protein precursor + CO2 + Oxygen (R09991, EC 4.1.1.90). Catalysed by vitamin K-dependent gamma-carboxylase: GGCX.
2,3-Epoxymenaquinone => Menaquinone. 2,3-Epoxymenaquinone + Dithiothreitol <=> Menaquinone + Oxidized dithiothreitol + H2O (R09992, EC 1.17.4.4). Catalysed by vitamin-K-epoxide reductase (warfarin-sensitive): VKORC1, VKORC1L1.
NAD+ => NADP+. ATP + NAD+ <=> ADP + NADP+ (R00104, EC 2.7.1.23). Catalysed by NAD+ kinase: NADK2 (142402751), NADK (142418413).
Dihydrofolate <=> Folate. Dihydrofolate + NAD+ <=> Folate + NADH + H+ (R02235, EC 1.5.1.3). Catalysed by dihydrofolate reductase: DHFR.
Folate => Tetrahydrofolate. Tetrahydrofolate + 2 NAD+ <=> Folate + 2 NADH + 2 H+ (R00937, EC 1.5.1.3). Catalysed by dihydrofolate reductase: DHFR.
Tetrahydrofolate <=> THF-L-glutamate. ATP + Tetrahydrofolate + L-Glutamate <=> ADP + Orthophosphate + THF-L-glutamate (R00942, EC 6.3.2.17). Catalysed by folylpolyglutamate synthase: FPGS.
Folate => Tetrahydrofolate. Tetrahydrofolate + 2 NADP+ <=> Folate + 2 NADPH + 2 H+ (R00940, EC 1.5.1.3). Catalysed by dihydrofolate reductase: DHFR.
Dihydrofolate <=> Folate. Dihydrofolate + NADP+ <=> Folate + NADPH + H+ (R02236, EC 1.5.1.3). Catalysed by dihydrofolate reductase: DHFR.
Enzyme N6-(dihydrolipoyl)lysine <=> Enzyme N6-(lipoyl)lysine. Enzyme N6-(dihydrolipoyl)lysine + NAD+ <=> Enzyme N6-(lipoyl)lysine + NADH + H+ (R07618, EC 1.8.1.4). Catalysed by dihydrolipoyl dehydrogenase: DLD (142404965).
beta-Carotene => Retinal. beta-Carotene + Oxygen <=> 2 Retinal (R00032, EC 1.13.11.63). Catalysed by beta-carotene 15,15'-dioxygenase: BCO1 (142414041).
Pyridoxal <=> Pyridoxal phosphate. Pyridoxal phosphate + H2O <=> Pyridoxal + Orthophosphate (R00173, EC 3.1.3.74). Catalysed by pyridoxal phosphatase: PDXP (142409478); pyridoxal phosphate phosphatase PHOSPHO2: PHOSPHO2 (142414854).
Pyridoxal <=> Pyridoxal phosphate. ATP + Pyridoxal <=> ADP + Pyridoxal phosphate (R00174, EC 2.7.1.35). Catalysed by pyridoxine kinase: PDXK (142418166).
L-Methionine => S-Adenosyl-L-methionine. Orthophosphate + Diphosphate + S-Adenosyl-L-methionine <=> ATP + L-Methionine + H2O (R00177, EC 2.5.1.6). Catalysed by S-adenosylmethionine synthetase: MAT1A (142411370), MAT2B (142413616), MAT2A (142420162), 142421776.
Nicotinate => Nicotinate D-ribonucleotide. Nicotinate D-ribonucleotide + Diphosphate + ADP + Orthophosphate <=> Nicotinate + 5-Phospho-alpha-D-ribose 1-diphosphate + ATP + H2O + H+ (R01724, EC 6.3.4.21). Catalysed by nicotinate phosphoribosyltransferase: NAPRT (142406452).
Cob(I)alamin => Cobamide coenzyme. ATP + Cob(I)alamin <=> Triphosphate + Cobamide coenzyme (R01492, EC 2.5.1.17). Catalysed by cob(I)alamin adenosyltransferase: MMAB.
Pyridoxine <=> Pyridoxine phosphate. ATP + Pyridoxine <=> ADP + Pyridoxine phosphate (R01909, EC 2.7.1.35). Catalysed by pyridoxine kinase: PDXK.
Pyridoxine <=> Pyridoxine phosphate. Pyridoxine + Orthophosphate <=> Pyridoxine phosphate + H2O (R01911, EC 3.1.3.74). Catalysed by pyridoxal phosphatase: PDXP; pyridoxal phosphate phosphatase PHOSPHO2: PHOSPHO2.
Retinol <=> Retinal. Retinol + NAD+ <=> Retinal + NADH + H+ (R02124, EC 1.1.1.105). Catalysed by all-trans-retinol dehydrogenase (NAD+): 142406152.
L-Cysteine => [Enzyme]-S-sulfanylcysteine. [Enzyme]-cysteine + L-Cysteine <=> [Enzyme]-S-sulfanylcysteine + L-Alanine (R07460, EC 2.8.1.7). Catalysed by cysteine desulfurase: NFS1 (142416968).
Retinol <=> Retinal. Retinol + NADP+ <=> Retinal + NADPH + H+ (R08379, EC 1.1.1.300). Catalysed by short-chain dehydrogenase/reductase 3: DHRS3 (142418451); retinol dehydrogenase 12: 142410427.
7,8-Dihydrobiopterin => Tetrahydrobiopterin. Tetrahydrobiopterin + NADP+ <=> 7,8-Dihydrobiopterin + NADPH + H+ (R11765, EC 1.5.1.3). Catalysed by dihydrofolate reductase: DHFR.
THF-polyglutamate <=> THF-polyglutamate. ATP + THF-polyglutamate(n) + L-Glutamate <=> ADP + Orthophosphate + THF-polyglutamate(n+1) (R04241, EC 6.3.2.17). Catalysed by folylpolyglutamate synthase: FPGS.
THF-polyglutamate => Tetrahydrofolate. THF-polyglutamate + (n-1) H2O <=> Tetrahydrofolate + (n-1) L-Glutamate (R04242, EC 3.4.19.9). Catalysed by gamma-glutamyl hydrolase: GGH (142406168).

The pathway described above: Biosynthesis of cofactors - Mycteria americana (wood stork)
KEGG pathway mame01240
Class: Pathway map

## Modules complete in this genome
Ubiquinone biosynthesis, eukaryotes, 4-hydroxybenzoate + polyprenyl-PP => ubiquinone (M00128)
Ascorbate biosynthesis, animals, glucose-1P => ascorbate (M00129)
Adenine ribonucleotide biosynthesis, IMP => ADP,ATP (M00049)
Pyrimidine ribonucleotide biosynthesis, UMP => UDP/UTP,CDP/CTP (M00052)
Glutathione biosynthesis, glutamate => glutathione (M00118)
Coenzyme A biosynthesis, pantothenate => CoA (M00120)
Heme biosynthesis, animals and fungi, glycine => heme (M00868)
Tetrahydrobiopterin biosynthesis, GTP => BH4 (M00842)
Lipoic acid biosynthesis, eukaryotes, octanoyl-ACP => dihydrolipoyl-H (M00882)
Lipoic acid biosynthesis, animals and bacteria, octanoyl-ACP => dihydrolipoyl-H => dihydrolipoyl-E2 (M00883)
Molybdenum cofactor biosynthesis, GTP => molybdenum cofactor (M00880)
NAD biosynthesis, tryptophan => quinolinate => NAD (M00912)
